SLIME reaction in Saccharomyces cerevisiae S288C (part 1 of 2)
Subsystem of The Consensus Genome-Scale Metabolic Model of Yeast (SysBioChalmers/overflow), a genome-scale metabolic model of Saccharomyces cerevisiae S288C. It holds 188 reactions.

reaction | equation | compartment | EC | gene rule | PMID
r_1449: inositol-P-ceramide B' (C24) [Golgi] SLIME rxn | inositol-P-ceramide B' (C24) [Golgi] → 0.910264 inositol-P-ceramide backbone [Golgi] + 0.284483 C18:0 chain [cytoplasm] + 0.368644 C24:0 chain [cytoplasm] | several | - | - | -
r_4065: lipid chain pseudoreaction | 0.00808584 C16:0 chain + 0.0237302 C16:1 chain + 0.00226632 C18:0 chain + 0.00870664 C18:1 chain → lipid chain | cytoplasm | - | - | -
r_1450: inositol-P-ceramide B' (C26) [Golgi] SLIME rxn | inositol-P-ceramide B' (C26) [Golgi] → 0.938317 inositol-P-ceramide backbone [Golgi] + 0.284483 C18:0 chain [cytoplasm] + 0.396698 C26:0 chain [cytoplasm] | several | - | - | -
r_1451: inositol-P-ceramide C (C24) [Golgi] SLIME rxn | inositol-P-ceramide C (C24) [Golgi] → 0.926263 inositol-P-ceramide backbone [Golgi] + 0.284483 C18:0 chain [cytoplasm] + 0.368644 C24:0 chain [cytoplasm] | several | - | - | -
r_1452: inositol-P-ceramide C (C26) [Golgi] SLIME rxn | inositol-P-ceramide C (C26) [Golgi] → 0.954317 inositol-P-ceramide backbone [Golgi] + 0.284483 C18:0 chain [cytoplasm] + 0.396698 C26:0 chain [cytoplasm] | several | - | - | -
r_1453: inositol-P-ceramide A (C24) [Golgi] SLIME rxn | inositol-P-ceramide A (C24) [Golgi] → 0.894264 inositol-P-ceramide backbone [Golgi] + 0.284483 C18:0 chain [cytoplasm] + 0.368644 C24:0 chain [cytoplasm] | several | - | - | -
r_1454: inositol-P-ceramide A (C26) [Golgi] SLIME rxn | inositol-P-ceramide A (C26) [Golgi] → 0.922318 inositol-P-ceramide backbone [Golgi] + 0.284483 C18:0 chain [cytoplasm] + 0.396698 C26:0 chain [cytoplasm] | several | - | - | -
r_1455: inositol-P-ceramide B (C24) [Golgi] SLIME rxn | inositol-P-ceramide B (C24) [Golgi] → 0.910264 inositol-P-ceramide backbone [Golgi] + 0.284483 C18:0 chain [cytoplasm] + 0.368644 C24:0 chain [cytoplasm] | several | - | - | -
r_1456: inositol-P-ceramide B (C26) [Golgi] SLIME rxn | inositol-P-ceramide B (C26) [Golgi] → 0.938317 inositol-P-ceramide backbone [Golgi] + 0.284483 C18:0 chain [cytoplasm] + 0.396698 C26:0 chain [cytoplasm] | several | - | - | -
r_1457: inositol-P-ceramide D (C24) [Golgi] SLIME rxn | inositol-P-ceramide D (C24) [Golgi] → 0.942262 inositol-P-ceramide backbone [Golgi] + 0.284483 C18:0 chain [cytoplasm] + 0.368644 C24:0 chain [cytoplasm] | several | - | - | -
r_1458: inositol-P-ceramide D (C26) [Golgi] SLIME rxn | inositol-P-ceramide D (C26) [Golgi] → 0.970316 inositol-P-ceramide backbone [Golgi] + 0.284483 C18:0 chain [cytoplasm] + 0.396698 C26:0 chain [cytoplasm] | several | - | - | -
r_1479: inositol phosphomannosylinositol phosphoceramide A (C24) [Golgi] SLIME rxn | inositol phosphomannosylinositol phosphoceramide A (C24) [Golgi] → 1.29853 inositol phosphomannosylinositol phosphoceramide backbone [Golgi] + 0.284483 C18:0 chain [cytoplasm] + 0.368644 C24:0 chain [cytoplasm] | several | - | - | -
r_1480: inositol phosphomannosylinositol phosphoceramide A (C26) [Golgi] SLIME rxn | inositol phosphomannosylinositol phosphoceramide A (C26) [Golgi] → 1.32658 inositol phosphomannosylinositol phosphoceramide backbone [Golgi] + 0.284483 C18:0 chain [cytoplasm] + 0.396698 C26:0 chain [cytoplasm] | several | - | - | -
r_1481: inositol phosphomannosylinositol phosphoceramide B' (C24) [Golgi] SLIME rxn | inositol phosphomannosylinositol phosphoceramide B' (C24) [Golgi] → 1.31453 inositol phosphomannosylinositol phosphoceramide backbone [Golgi] + 0.284483 C18:0 chain [cytoplasm] + 0.368644 C24:0 chain [cytoplasm] | several | - | - | -
r_1482: inositol phosphomannosylinositol phosphoceramide B' (C26) [Golgi] SLIME rxn | inositol phosphomannosylinositol phosphoceramide B' (C26) [Golgi] → 1.34258 inositol phosphomannosylinositol phosphoceramide backbone [Golgi] + 0.284483 C18:0 chain [cytoplasm] + 0.396698 C26:0 chain [cytoplasm] | several | - | - | -
r_1483: inositol phosphomannosylinositol phosphoceramide B (C24) [Golgi] SLIME rxn | inositol phosphomannosylinositol phosphoceramide B (C24) [Golgi] → 1.31453 inositol phosphomannosylinositol phosphoceramide backbone [Golgi] + 0.284483 C18:0 chain [cytoplasm] + 0.368644 C24:0 chain [cytoplasm] | several | - | - | -
r_1484: inositol phosphomannosylinositol phosphoceramide B (C26) [Golgi] SLIME rxn | inositol phosphomannosylinositol phosphoceramide B (C26) [Golgi] → 1.34258 inositol phosphomannosylinositol phosphoceramide backbone [Golgi] + 0.284483 C18:0 chain [cytoplasm] + 0.396698 C26:0 chain [cytoplasm] | several | - | - | -
r_1485: inositol phosphomannosylinositol phosphoceramide C (C24) [Golgi] SLIME rxn | inositol phosphomannosylinositol phosphoceramide C (C24) [Golgi] → 1.33053 inositol phosphomannosylinositol phosphoceramide backbone [Golgi] + 0.284483 C18:0 chain [cytoplasm] + 0.368644 C24:0 chain [cytoplasm] | several | - | - | -
r_1486: inositol phosphomannosylinositol phosphoceramide C (C26) [Golgi] SLIME rxn | inositol phosphomannosylinositol phosphoceramide C (C26) [Golgi] → 1.35858 inositol phosphomannosylinositol phosphoceramide backbone [Golgi] + 0.284483 C18:0 chain [cytoplasm] + 0.396698 C26:0 chain [cytoplasm] | several | - | - | -
r_1487: inositol phosphomannosylinositol phosphoceramide D (C24) [Golgi] SLIME rxn | inositol phosphomannosylinositol phosphoceramide D (C24) [Golgi] → 1.34653 inositol phosphomannosylinositol phosphoceramide backbone [Golgi] + 0.284483 C18:0 chain [cytoplasm] + 0.368644 C24:0 chain [cytoplasm] | several | - | - | -
r_1488: inositol phosphomannosylinositol phosphoceramide D (C26) [Golgi] SLIME rxn | inositol phosphomannosylinositol phosphoceramide D (C26) [Golgi] → 1.37458 inositol phosphomannosylinositol phosphoceramide backbone [Golgi] + 0.284483 C18:0 chain [cytoplasm] + 0.396698 C26:0 chain [cytoplasm] | several | - | - | -
r_1509: mannosylinositol phosphorylceramide B' (C24) [Golgi] SLIME rxn | mannosylinositol phosphorylceramide B' (C24) [Golgi] → 1.07241 mannosylinositol phosphorylceramide backbone [Golgi] + 0.284483 C18:0 chain [cytoplasm] + 0.368644 C24:0 chain [cytoplasm] | several | - | - | -
r_1510: mannosylinositol phosphorylceramide B' (C26) [Golgi] SLIME rxn | mannosylinositol phosphorylceramide B' (C26) [Golgi] → 1.10046 mannosylinositol phosphorylceramide backbone [Golgi] + 0.284483 C18:0 chain [cytoplasm] + 0.396698 C26:0 chain [cytoplasm] | several | - | - | -
r_1511: mannosylinositol phosphorylceramide C (C24) [Golgi] SLIME rxn | mannosylinositol phosphorylceramide C (C24) [Golgi] → 1.08841 mannosylinositol phosphorylceramide backbone [Golgi] + 0.284483 C18:0 chain [cytoplasm] + 0.368644 C24:0 chain [cytoplasm] | several | - | - | -
r_1512: mannosylinositol phosphorylceramide C (C26) [Golgi] SLIME rxn | mannosylinositol phosphorylceramide C (C26) [Golgi] → 1.11646 mannosylinositol phosphorylceramide backbone [Golgi] + 0.284483 C18:0 chain [cytoplasm] + 0.396698 C26:0 chain [cytoplasm] | several | - | - | -
r_1513: mannosylinositol phosphorylceramide A (C24) [Golgi] SLIME rxn | mannosylinositol phosphorylceramide A (C24) [Golgi] → 1.05641 mannosylinositol phosphorylceramide backbone [Golgi] + 0.284483 C18:0 chain [cytoplasm] + 0.368644 C24:0 chain [cytoplasm] | several | - | - | -
r_1514: mannosylinositol phosphorylceramide A (C26) [Golgi] SLIME rxn | mannosylinositol phosphorylceramide A (C26) [Golgi] → 1.08446 mannosylinositol phosphorylceramide backbone [Golgi] + 0.284483 C18:0 chain [cytoplasm] + 0.396698 C26:0 chain [cytoplasm] | several | - | - | -
r_1515: mannosylinositol phosphorylceramide B (C24) [Golgi] SLIME rxn | mannosylinositol phosphorylceramide B (C24) [Golgi] → 1.07241 mannosylinositol phosphorylceramide backbone [Golgi] + 0.284483 C18:0 chain [cytoplasm] + 0.368644 C24:0 chain [cytoplasm] | several | - | - | -
r_1516: mannosylinositol phosphorylceramide B (C26) [Golgi] SLIME rxn | mannosylinositol phosphorylceramide B (C26) [Golgi] → 1.10046 mannosylinositol phosphorylceramide backbone [Golgi] + 0.284483 C18:0 chain [cytoplasm] + 0.396698 C26:0 chain [cytoplasm] | several | - | - | -
r_1517: mannosylinositol phosphorylceramide D (C24) [Golgi] SLIME rxn | mannosylinositol phosphorylceramide D (C24) [Golgi] → 1.1044 mannosylinositol phosphorylceramide backbone [Golgi] + 0.284483 C18:0 chain [cytoplasm] + 0.368644 C24:0 chain [cytoplasm] | several | - | - | -
r_1518: mannosylinositol phosphorylceramide D (C26) [Golgi] SLIME rxn | mannosylinositol phosphorylceramide D (C26) [Golgi] → 1.13246 mannosylinositol phosphorylceramide backbone [Golgi] + 0.284483 C18:0 chain [cytoplasm] + 0.396698 C26:0 chain [cytoplasm] | several | - | - | -
r_3963: 1-phosphatidyl-1D-myo-inositol (1-16:0, 2-16:1) [cytoplasm] SLIME rxn | 1-phosphatidyl-1D-myo-inositol (1-16:0, 2-16:1) → 0.809028 1-phosphatidyl-1D-myo-inositol backbone + 0.256429 C16:0 chain + 0.254413 C16:1 chain | cytoplasm | - | - | -
r_4063: lipid backbone pseudoreaction | 0.0069103 1-phosphatidyl-1D-myo-inositol backbone + 0.0265829 ergosterol + 0.0068058 ergosterol ester backbone + 0.0014801 fatty acid backbone + 0.0059508 phosphatidyl-L-serine backbone + 0.025783 phosphatidylcholine backbone + 0.0069293 phosphatidylethanolamine backbone + 0.0068571 triglyceride backbone → lipid backbone | cytoplasm | - | - | -
r_3964: 1-phosphatidyl-1D-myo-inositol (1-16:1, 2-16:1) [cytoplasm] SLIME rxn | 1-phosphatidyl-1D-myo-inositol (1-16:1, 2-16:1) → 0.807012 1-phosphatidyl-1D-myo-inositol backbone + 0.508826 C16:1 chain | cytoplasm | - | - | -
r_3965: 1-phosphatidyl-1D-myo-inositol (1-18:0, 2-16:1) [cytoplasm] SLIME rxn | 1-phosphatidyl-1D-myo-inositol (1-18:0, 2-16:1) → 0.837082 1-phosphatidyl-1D-myo-inositol backbone + 0.254413 C16:1 chain + 0.284483 C18:0 chain | cytoplasm | - | - | -
r_3966: 1-phosphatidyl-1D-myo-inositol (1-18:1, 2-16:1) [cytoplasm] SLIME rxn | 1-phosphatidyl-1D-myo-inositol (1-18:1, 2-16:1) → 0.835066 1-phosphatidyl-1D-myo-inositol backbone + 0.254413 C16:1 chain + 0.282467 C18:1 chain | cytoplasm | - | - | -
r_3967: 1-phosphatidyl-1D-myo-inositol (1-16:0, 2-18:1) [cytoplasm] SLIME rxn | 1-phosphatidyl-1D-myo-inositol (1-16:0, 2-18:1) → 0.837082 1-phosphatidyl-1D-myo-inositol backbone + 0.256429 C16:0 chain + 0.282467 C18:1 chain | cytoplasm | - | - | -
r_3968: 1-phosphatidyl-1D-myo-inositol (1-16:1, 2-18:1) [cytoplasm] SLIME rxn | 1-phosphatidyl-1D-myo-inositol (1-16:1, 2-18:1) → 0.835066 1-phosphatidyl-1D-myo-inositol backbone + 0.254413 C16:1 chain + 0.282467 C18:1 chain | cytoplasm | - | - | -
r_3969: 1-phosphatidyl-1D-myo-inositol (1-18:0, 2-18:1) [cytoplasm] SLIME rxn | 1-phosphatidyl-1D-myo-inositol (1-18:0, 2-18:1) → 0.865136 1-phosphatidyl-1D-myo-inositol backbone + 0.284483 C18:0 chain + 0.282467 C18:1 chain | cytoplasm | - | - | -
r_3970: 1-phosphatidyl-1D-myo-inositol (1-18:1, 2-18:1) [cytoplasm] SLIME rxn | 1-phosphatidyl-1D-myo-inositol (1-18:1, 2-18:1) → 0.86312 1-phosphatidyl-1D-myo-inositol backbone + 0.564934 C18:1 chain | cytoplasm | - | - | -
r_3971: ergosteryl palmitoleate [endoplasmic reticulum membrane] SLIME rxn | ergosteryl palmitoleate [endoplasmic reticulum membrane] → 0.633054 ergosterol ester backbone [endoplasmic reticulum membrane] + 0.254413 C16:1 chain [cytoplasm] | several | - | - | -
r_3972: ergosteryl oleate [endoplasmic reticulum membrane] SLIME rxn | ergosteryl oleate [endoplasmic reticulum membrane] → 0.661108 ergosterol ester backbone [endoplasmic reticulum membrane] + 0.282467 C18:1 chain [cytoplasm] | several | - | - | -
r_3975: palmitate [cytoplasm] SLIME rxn | H+ + palmitate → 0.255421 fatty acid backbone + 0.256429 C16:0 chain | cytoplasm | - | - | -
r_3976: palmitoleate [cytoplasm] SLIME rxn | H+ + palmitoleate → 0.253405 fatty acid backbone + 0.254413 C16:1 chain | cytoplasm | - | - | -
r_3977: stearate [cytoplasm] SLIME rxn | H+ + stearate → 0.283475 fatty acid backbone + 0.284483 C18:0 chain | cytoplasm | - | - | -
r_3978: oleate [cytoplasm] SLIME rxn | H+ + oleate → 0.281459 fatty acid backbone + 0.282467 C18:1 chain | cytoplasm | - | - | -
r_3979: phosphatidyl-L-serine (1-16:0, 2-16:1) [endoplasmic reticulum membrane] SLIME rxn | phosphatidyl-L-serine (1-16:0, 2-16:1) [endoplasmic reticulum membrane] → 0.733964 phosphatidyl-L-serine backbone [endoplasmic reticulum membrane] + 0.256429 C16:0 chain [cytoplasm] + 0.254413 C16:1 chain [cytoplasm] | several | - | - | -
r_3980: phosphatidyl-L-serine (1-16:1, 2-16:1) [endoplasmic reticulum membrane] SLIME rxn | phosphatidyl-L-serine (1-16:1, 2-16:1) [endoplasmic reticulum membrane] → 0.731948 phosphatidyl-L-serine backbone [endoplasmic reticulum membrane] + 0.508826 C16:1 chain [cytoplasm] | several | - | - | -
r_3981: phosphatidyl-L-serine (1-18:0, 2-16:1) [endoplasmic reticulum membrane] SLIME rxn | phosphatidyl-L-serine (1-18:0, 2-16:1) [endoplasmic reticulum membrane] → 0.762018 phosphatidyl-L-serine backbone [endoplasmic reticulum membrane] + 0.254413 C16:1 chain [cytoplasm] + 0.284483 C18:0 chain [cytoplasm] | several | - | - | -
r_3982: phosphatidyl-L-serine (1-18:1, 2-16:1) [endoplasmic reticulum membrane] SLIME rxn | phosphatidyl-L-serine (1-18:1, 2-16:1) [endoplasmic reticulum membrane] → 0.760002 phosphatidyl-L-serine backbone [endoplasmic reticulum membrane] + 0.254413 C16:1 chain [cytoplasm] + 0.282467 C18:1 chain [cytoplasm] | several | - | - | -
r_3983: phosphatidyl-L-serine (1-16:0, 2-18:1) [endoplasmic reticulum membrane] SLIME rxn | phosphatidyl-L-serine (1-16:0, 2-18:1) [endoplasmic reticulum membrane] → 0.762018 phosphatidyl-L-serine backbone [endoplasmic reticulum membrane] + 0.256429 C16:0 chain [cytoplasm] + 0.282467 C18:1 chain [cytoplasm] | several | - | - | -
r_3984: phosphatidyl-L-serine (1-16:1, 2-18:1) [endoplasmic reticulum membrane] SLIME rxn | phosphatidyl-L-serine (1-16:1, 2-18:1) [endoplasmic reticulum membrane] → 0.760002 phosphatidyl-L-serine backbone [endoplasmic reticulum membrane] + 0.254413 C16:1 chain [cytoplasm] + 0.282467 C18:1 chain [cytoplasm] | several | - | - | -
r_3985: phosphatidyl-L-serine (1-18:0, 2-18:1) [endoplasmic reticulum membrane] SLIME rxn | phosphatidyl-L-serine (1-18:0, 2-18:1) [endoplasmic reticulum membrane] → 0.790072 phosphatidyl-L-serine backbone [endoplasmic reticulum membrane] + 0.284483 C18:0 chain [cytoplasm] + 0.282467 C18:1 chain [cytoplasm] | several | - | - | -
r_3986: phosphatidyl-L-serine (1-18:1, 2-18:1) [endoplasmic reticulum membrane] SLIME rxn | phosphatidyl-L-serine (1-18:1, 2-18:1) [endoplasmic reticulum membrane] → 0.788056 phosphatidyl-L-serine backbone [endoplasmic reticulum membrane] + 0.564934 C18:1 chain [cytoplasm] | several | - | - | -
r_3988: phosphatidylcholine (1-16:0, 2-16:1) [endoplasmic reticulum membrane] SLIME rxn | phosphatidylcholine (1-16:0, 2-16:1) [endoplasmic reticulum membrane] → 0.732035 phosphatidylcholine backbone [endoplasmic reticulum membrane] + 0.256429 C16:0 chain [cytoplasm] + 0.254413 C16:1 chain [cytoplasm] | several | - | - | -
r_3989: phosphatidylcholine (1-16:1, 2-16:1) [endoplasmic reticulum membrane] SLIME rxn | phosphatidylcholine (1-16:1, 2-16:1) [endoplasmic reticulum membrane] → 0.730019 phosphatidylcholine backbone [endoplasmic reticulum membrane] + 0.508826 C16:1 chain [cytoplasm] | several | - | - | -
r_3990: phosphatidylcholine (1-18:0, 2-16:1) [endoplasmic reticulum membrane] SLIME rxn | phosphatidylcholine (1-18:0, 2-16:1) [endoplasmic reticulum membrane] → 0.744089 phosphatidylcholine backbone [endoplasmic reticulum membrane] + 0.254413 C16:1 chain [cytoplasm] + 0.284483 C18:0 chain [cytoplasm] | several | - | - | -
r_3991: phosphatidylcholine (1-18:1, 2-16:1) [endoplasmic reticulum membrane] SLIME rxn | phosphatidylcholine (1-18:1, 2-16:1) [endoplasmic reticulum membrane] → 0.742074 phosphatidylcholine backbone [endoplasmic reticulum membrane] + 0.254413 C16:1 chain [cytoplasm] + 0.282467 C18:1 chain [cytoplasm] | several | - | - | -
r_3992: phosphatidylcholine (1-16:0, 2-18:1) [endoplasmic reticulum membrane] SLIME rxn | phosphatidylcholine (1-16:0, 2-18:1) [endoplasmic reticulum membrane] → 0.760089 phosphatidylcholine backbone [endoplasmic reticulum membrane] + 0.256429 C16:0 chain [cytoplasm] + 0.282467 C18:1 chain [cytoplasm] | several | - | - | -
r_3993: phosphatidylcholine (1-16:1, 2-18:1) [endoplasmic reticulum membrane] SLIME rxn | phosphatidylcholine (1-16:1, 2-18:1) [endoplasmic reticulum membrane] → 0.758073 phosphatidylcholine backbone [endoplasmic reticulum membrane] + 0.254413 C16:1 chain [cytoplasm] + 0.282467 C18:1 chain [cytoplasm] | several | - | - | -
r_3994: phosphatidylcholine (1-18:0, 2-18:1) [endoplasmic reticulum membrane] SLIME rxn | phosphatidylcholine (1-18:0, 2-18:1) [endoplasmic reticulum membrane] → 0.772143 phosphatidylcholine backbone [endoplasmic reticulum membrane] + 0.284483 C18:0 chain [cytoplasm] + 0.282467 C18:1 chain [cytoplasm] | several | - | - | -
r_3995: phosphatidylcholine (1-18:1, 2-18:1) [endoplasmic reticulum membrane] SLIME rxn | phosphatidylcholine (1-18:1, 2-18:1) [endoplasmic reticulum membrane] → 0.770127 phosphatidylcholine backbone [endoplasmic reticulum membrane] + 0.564934 C18:1 chain [cytoplasm] | several | - | - | -
r_3997: phosphatidylethanolamine (1-16:0, 2-16:1) [endoplasmic reticulum membrane] SLIME rxn | phosphatidylethanolamine (1-16:0, 2-16:1) [endoplasmic reticulum membrane] → 0.689954 phosphatidylethanolamine backbone [endoplasmic reticulum membrane] + 0.256429 C16:0 chain [cytoplasm] + 0.254413 C16:1 chain [cytoplasm] | several | - | - | -
r_3998: phosphatidylethanolamine (1-16:1, 2-16:1) [endoplasmic reticulum membrane] SLIME rxn | phosphatidylethanolamine (1-16:1, 2-16:1) [endoplasmic reticulum membrane] → 0.687939 phosphatidylethanolamine backbone [endoplasmic reticulum membrane] + 0.508826 C16:1 chain [cytoplasm] | several | - | - | -
r_3999: phosphatidylethanolamine (1-18:0, 2-16:1) [endoplasmic reticulum membrane] SLIME rxn | phosphatidylethanolamine (1-18:0, 2-16:1) [endoplasmic reticulum membrane] → 0.718008 phosphatidylethanolamine backbone [endoplasmic reticulum membrane] + 0.254413 C16:1 chain [cytoplasm] + 0.284483 C18:0 chain [cytoplasm] | several | - | - | -
r_4000: phosphatidylethanolamine (1-18:1, 2-16:1) [endoplasmic reticulum membrane] SLIME rxn | phosphatidylethanolamine (1-18:1, 2-16:1) [endoplasmic reticulum membrane] → 0.715992 phosphatidylethanolamine backbone [endoplasmic reticulum membrane] + 0.254413 C16:1 chain [cytoplasm] + 0.282467 C18:1 chain [cytoplasm] | several | - | - | -
r_4001: phosphatidylethanolamine (1-16:0, 2-18:1) [endoplasmic reticulum membrane] SLIME rxn | phosphatidylethanolamine (1-16:0, 2-18:1) [endoplasmic reticulum membrane] → 0.718008 phosphatidylethanolamine backbone [endoplasmic reticulum membrane] + 0.256429 C16:0 chain [cytoplasm] + 0.282467 C18:1 chain [cytoplasm] | several | - | - | -
r_4002: phosphatidylethanolamine (1-16:1, 2-18:1) [endoplasmic reticulum membrane] SLIME rxn | phosphatidylethanolamine (1-16:1, 2-18:1) [endoplasmic reticulum membrane] → 0.715992 phosphatidylethanolamine backbone [endoplasmic reticulum membrane] + 0.254413 C16:1 chain [cytoplasm] + 0.282467 C18:1 chain [cytoplasm] | several | - | - | -
r_4003: phosphatidylethanolamine (1-18:0, 2-18:1) [endoplasmic reticulum membrane] SLIME rxn | phosphatidylethanolamine (1-18:0, 2-18:1) [endoplasmic reticulum membrane] → 0.746062 phosphatidylethanolamine backbone [endoplasmic reticulum membrane] + 0.284483 C18:0 chain [cytoplasm] + 0.282467 C18:1 chain [cytoplasm] | several | - | - | -
r_4004: phosphatidylethanolamine (1-18:1, 2-18:1) [endoplasmic reticulum membrane] SLIME rxn | phosphatidylethanolamine (1-18:1, 2-18:1) [endoplasmic reticulum membrane] → 0.744046 phosphatidylethanolamine backbone [endoplasmic reticulum membrane] + 0.564934 C18:1 chain [cytoplasm] | several | - | - | -
r_4006: triglyceride (1-16:0, 2-16:1, 3-16:0) [endoplasmic reticulum membrane] SLIME rxn | triglyceride (1-16:0, 2-16:1, 3-16:0) [endoplasmic reticulum membrane] → 0.80532 triglyceride backbone [endoplasmic reticulum membrane] + 0.512858 C16:0 chain [cytoplasm] + 0.254413 C16:1 chain [cytoplasm] | several | - | - | -
r_4007: triglyceride (1-16:0, 2-18:1, 3-16:0) [endoplasmic reticulum membrane] SLIME rxn | triglyceride (1-16:0, 2-18:1, 3-16:0) [endoplasmic reticulum membrane] → 0.833373 triglyceride backbone [endoplasmic reticulum membrane] + 0.512858 C16:0 chain [cytoplasm] + 0.282467 C18:1 chain [cytoplasm] | several | - | - | -
r_4008: triglyceride (1-16:1, 2-16:1, 3-16:0) [endoplasmic reticulum membrane] SLIME rxn | triglyceride (1-16:1, 2-16:1, 3-16:0) [endoplasmic reticulum membrane] → 0.803304 triglyceride backbone [endoplasmic reticulum membrane] + 0.256429 C16:0 chain [cytoplasm] + 0.508826 C16:1 chain [cytoplasm] | several | - | - | -
r_4009: triglyceride (1-16:1, 2-18:1, 3-16:0) [endoplasmic reticulum membrane] SLIME rxn | triglyceride (1-16:1, 2-18:1, 3-16:0) [endoplasmic reticulum membrane] → 0.831358 triglyceride backbone [endoplasmic reticulum membrane] + 0.256429 C16:0 chain [cytoplasm] + 0.254413 C16:1 chain [cytoplasm] + 0.282467 C18:1 chain [cytoplasm] | several | - | - | -
r_4010: triglyceride (1-18:0, 2-16:1, 3-16:0) [endoplasmic reticulum membrane] SLIME rxn | triglyceride (1-18:0, 2-16:1, 3-16:0) [endoplasmic reticulum membrane] → 0.833373 triglyceride backbone [endoplasmic reticulum membrane] + 0.256429 C16:0 chain [cytoplasm] + 0.254413 C16:1 chain [cytoplasm] + 0.284483 C18:0 chain [cytoplasm] | several | - | - | -
r_4011: triglyceride (1-18:0, 2-18:1, 3-16:0) [endoplasmic reticulum membrane] SLIME rxn | triglyceride (1-18:0, 2-18:1, 3-16:0) [endoplasmic reticulum membrane] → 0.861427 triglyceride backbone [endoplasmic reticulum membrane] + 0.256429 C16:0 chain [cytoplasm] + 0.284483 C18:0 chain [cytoplasm] + 0.282467 C18:1 chain [cytoplasm] | several | - | - | -
r_4012: triglyceride (1-18:1, 2-16:1, 3-16:0) [endoplasmic reticulum membrane] SLIME rxn | triglyceride (1-18:1, 2-16:1, 3-16:0) [endoplasmic reticulum membrane] → 0.831358 triglyceride backbone [endoplasmic reticulum membrane] + 0.256429 C16:0 chain [cytoplasm] + 0.254413 C16:1 chain [cytoplasm] + 0.282467 C18:1 chain [cytoplasm] | several | - | - | -
r_4013: triglyceride (1-18:1, 2-18:1, 3-16:0) [endoplasmic reticulum membrane] SLIME rxn | triglyceride (1-18:1, 2-18:1, 3-16:0) [endoplasmic reticulum membrane] → 0.859411 triglyceride backbone [endoplasmic reticulum membrane] + 0.256429 C16:0 chain [cytoplasm] + 0.564934 C18:1 chain [cytoplasm] | several | - | - | -
r_4014: triglyceride (1-16:0, 2-16:1, 3-16:1) [endoplasmic reticulum membrane] SLIME rxn | triglyceride (1-16:0, 2-16:1, 3-16:1) [endoplasmic reticulum membrane] → 0.803304 triglyceride backbone [endoplasmic reticulum membrane] + 0.256429 C16:0 chain [cytoplasm] + 0.508826 C16:1 chain [cytoplasm] | several | - | - | -
r_4015: triglyceride (1-16:0, 2-18:1, 3-16:1) [endoplasmic reticulum membrane] SLIME rxn | triglyceride (1-16:0, 2-18:1, 3-16:1) [endoplasmic reticulum membrane] → 0.831358 triglyceride backbone [endoplasmic reticulum membrane] + 0.256429 C16:0 chain [cytoplasm] + 0.254413 C16:1 chain [cytoplasm] + 0.282467 C18:1 chain [cytoplasm] | several | - | - | -
r_4016: triglyceride (1-16:1, 2-16:1, 3-16:1) [endoplasmic reticulum membrane] SLIME rxn | triglyceride (1-16:1, 2-16:1, 3-16:1) [endoplasmic reticulum membrane] → 0.801288 triglyceride backbone [endoplasmic reticulum membrane] + 0.763239 C16:1 chain [cytoplasm] | several | - | - | -
r_4017: triglyceride (1-16:1, 2-18:1, 3-16:1) [endoplasmic reticulum membrane] SLIME rxn | triglyceride (1-16:1, 2-18:1, 3-16:1) [endoplasmic reticulum membrane] → 0.829342 triglyceride backbone [endoplasmic reticulum membrane] + 0.508826 C16:1 chain [cytoplasm] + 0.282467 C18:1 chain [cytoplasm] | several | - | - | -
r_4018: triglyceride (1-18:0, 2-16:1, 3-16:1) [endoplasmic reticulum membrane] SLIME rxn | triglyceride (1-18:0, 2-16:1, 3-16:1) [endoplasmic reticulum membrane] → 0.831358 triglyceride backbone [endoplasmic reticulum membrane] + 0.508826 C16:1 chain [cytoplasm] + 0.284483 C18:0 chain [cytoplasm] | several | - | - | -
r_4019: triglyceride (1-18:0, 2-18:1, 3-16:1) [endoplasmic reticulum membrane] SLIME rxn | triglyceride (1-18:0, 2-18:1, 3-16:1) [endoplasmic reticulum membrane] → 0.859411 triglyceride backbone [endoplasmic reticulum membrane] + 0.254413 C16:1 chain [cytoplasm] + 0.284483 C18:0 chain [cytoplasm] + 0.282467 C18:1 chain [cytoplasm] | several | - | - | -
r_4020: triglyceride (1-18:1, 2-16:1, 3-16:1) [endoplasmic reticulum membrane] SLIME rxn | triglyceride (1-18:1, 2-16:1, 3-16:1) [endoplasmic reticulum membrane] → 0.829342 triglyceride backbone [endoplasmic reticulum membrane] + 0.508826 C16:1 chain [cytoplasm] + 0.282467 C18:1 chain [cytoplasm] | several | - | - | -
r_4021: triglyceride (1-18:1, 2-18:1, 3-16:1) [endoplasmic reticulum membrane] SLIME rxn | triglyceride (1-18:1, 2-18:1, 3-16:1) [endoplasmic reticulum membrane] → 0.857395 triglyceride backbone [endoplasmic reticulum membrane] + 0.254413 C16:1 chain [cytoplasm] + 0.564934 C18:1 chain [cytoplasm] | several | - | - | -
r_4022: triglyceride (1-16:0, 2-16:1, 3-18:0) [endoplasmic reticulum membrane] SLIME rxn | triglyceride (1-16:0, 2-16:1, 3-18:0) [endoplasmic reticulum membrane] → 0.833373 triglyceride backbone [endoplasmic reticulum membrane] + 0.256429 C16:0 chain [cytoplasm] + 0.254413 C16:1 chain [cytoplasm] + 0.284483 C18:0 chain [cytoplasm] | several | - | - | -
r_4023: triglyceride (1-16:0, 2-18:1, 3-18:0) [endoplasmic reticulum membrane] SLIME rxn | triglyceride (1-16:0, 2-18:1, 3-18:0) [endoplasmic reticulum membrane] → 0.861427 triglyceride backbone [endoplasmic reticulum membrane] + 0.256429 C16:0 chain [cytoplasm] + 0.284483 C18:0 chain [cytoplasm] + 0.282467 C18:1 chain [cytoplasm] | several | - | - | -
r_4024: triglyceride (1-16:1, 2-16:1, 3-18:0) [endoplasmic reticulum membrane] SLIME rxn | triglyceride (1-16:1, 2-16:1, 3-18:0) [endoplasmic reticulum membrane] → 0.831358 triglyceride backbone [endoplasmic reticulum membrane] + 0.508826 C16:1 chain [cytoplasm] + 0.284483 C18:0 chain [cytoplasm] | several | - | - | -
r_4025: triglyceride (1-16:1, 2-18:1, 3-18:0) [endoplasmic reticulum membrane] SLIME rxn | triglyceride (1-16:1, 2-18:1, 3-18:0) [endoplasmic reticulum membrane] → 0.859411 triglyceride backbone [endoplasmic reticulum membrane] + 0.254413 C16:1 chain [cytoplasm] + 0.284483 C18:0 chain [cytoplasm] + 0.282467 C18:1 chain [cytoplasm] | several | - | - | -
r_4026: triglyceride (1-18:0, 2-16:1, 3-18:0) [endoplasmic reticulum membrane] SLIME rxn | triglyceride (1-18:0, 2-16:1, 3-18:0) [endoplasmic reticulum membrane] → 0.861427 triglyceride backbone [endoplasmic reticulum membrane] + 0.254413 C16:1 chain [cytoplasm] + 0.568965 C18:0 chain [cytoplasm] | several | - | - | -
r_4027: triglyceride (1-18:0, 2-18:1, 3-18:0) [endoplasmic reticulum membrane] SLIME rxn | triglyceride (1-18:0, 2-18:1, 3-18:0) [endoplasmic reticulum membrane] → 0.889481 triglyceride backbone [endoplasmic reticulum membrane] + 0.568965 C18:0 chain [cytoplasm] + 0.282467 C18:1 chain [cytoplasm] | several | - | - | -
r_4028: triglyceride (1-18:1, 2-16:1, 3-18:0) [endoplasmic reticulum membrane] SLIME rxn | triglyceride (1-18:1, 2-16:1, 3-18:0) [endoplasmic reticulum membrane] → 0.859411 triglyceride backbone [endoplasmic reticulum membrane] + 0.254413 C16:1 chain [cytoplasm] + 0.284483 C18:0 chain [cytoplasm] + 0.282467 C18:1 chain [cytoplasm] | several | - | - | -
r_4029: triglyceride (1-18:1, 2-18:1, 3-18:0) [endoplasmic reticulum membrane] SLIME rxn | triglyceride (1-18:1, 2-18:1, 3-18:0) [endoplasmic reticulum membrane] → 0.887465 triglyceride backbone [endoplasmic reticulum membrane] + 0.284483 C18:0 chain [cytoplasm] + 0.564934 C18:1 chain [cytoplasm] | several | - | - | -
r_4030: triglyceride (1-16:0, 2-16:1, 3-18:1) [endoplasmic reticulum membrane] SLIME rxn | triglyceride (1-16:0, 2-16:1, 3-18:1) [endoplasmic reticulum membrane] → 0.831358 triglyceride backbone [endoplasmic reticulum membrane] + 0.256429 C16:0 chain [cytoplasm] + 0.254413 C16:1 chain [cytoplasm] + 0.282467 C18:1 chain [cytoplasm] | several | - | - | -
r_4031: triglyceride (1-16:0, 2-18:1, 3-18:1) [endoplasmic reticulum membrane] SLIME rxn | triglyceride (1-16:0, 2-18:1, 3-18:1) [endoplasmic reticulum membrane] → 0.859411 triglyceride backbone [endoplasmic reticulum membrane] + 0.256429 C16:0 chain [cytoplasm] + 0.564934 C18:1 chain [cytoplasm] | several | - | - | -